Transport, extracellular in Sphaerochaeta globosa str. Buddy
Subsystem of KBase model GCF_000190435.1, a genome-scale metabolic model of Sphaerochaeta globosa str. Buddy. It holds 3 reactions and 2 genes.
The model file names no subsystems; reactions are grouped by the subsystem or pathway that their identifiers have in BiGG, VMH, KEGG or MetaCyc, so a group may be only a fragment of its pathway.

- L-Proline [extracellular space] + Na+ [extracellular space] ⇌ L-Proline [cytosol] + Na+ [cytosol]. Na+/Proline-L symporter, encoded by SPIBUDDY_RS08805.
- Phosphate [extracellular space] + 3 Na+ [extracellular space] ⇌ Phosphate [cytosol] + 3 Na+ [cytosol]. phosphate transport in/out via three Na+ symporter (EC 2.A.58.-.-), encoded by SPIBUDDY_RS10305.
- Ca2+ [extracellular space] + H+ [cytosol] → Ca2+ [cytosol] + H+ [extracellular space]. calcium transport in/out via proton antiporter (EC 2.A.19.-.-), no gene assigned.